Reactions with no subsystem in Pantoea agglomerans 299R (part 3 of 4)
Subsystem of Pantoea_agglomerans_299R_SEED_model (roschlec/phdproject), a genome-scale metabolic model of Pantoea agglomerans 299R. It holds 507 reactions and 332 genes.

- ATP + 1,2-Diacyl-sn-glycerol dihexadecanoyl <=> ADP + 1,2-dihexadecanoyl-sn-glycerol 3-phosphate in the cytosol_0. diacylglycerol kinase (n-C16:0) (EC 2.7.1.107), encoded by fig|6666666.267997.peg.4216.
- CTP + 1,2-dihexadecanoyl-sn-glycerol 3-phosphate <=> PPi + H+ + CDP-1,2-dihexadecanoylglycerol in the cytosol_0. CDP-diacylglycerol synthetase (n-C16:0) (EC 2.7.7.41), encoded by fig|6666666.267997.peg.4108 or fig|6666666.267997.peg.2561.
- H2O + CDP-1,2-dihexadecanoylglycerol => CMP + H+ + 1,2-dihexadecanoyl-sn-glycerol 3-phosphate in the cytosol_0. CDP-Diacylglycerol pyrophostatase (n-C16:0) (EC 3.6.1.26), encoded by fig|6666666.267997.peg.1631 or fig|6666666.267997.peg.1820.
- L-Serine + CDP-1,2-dihexadecanoylglycerol => CMP + 2 H+ + phosphatidylserine dihexadecanoyl in the cytosol_0. Phosphatidylserine syntase (n-C16:0) (EC 2.7.8.8), encoded by fig|6666666.267997.peg.1220.
- 2 H+ + phosphatidylserine dihexadecanoyl <=> CO2 + phosphatidylethanolamine dihexadecanoyl in the cytosol_0. Phosphatidylserine decarboxylase (n-C16:0) (EC 4.1.1.65), encoded by fig|6666666.267997.peg.4036.
- Palmitoyl-CoA + 1-hexadecanoyl-sn-glycerol 3-phosphate => CoA + 1,2-dihexadecanoyl-sn-glycerol 3-phosphate in the cytosol_0. palmitoyl-1-acylglycerol-3-phosphate O-acyltransferase (EC 2.3.1.51), encoded by fig|6666666.267997.peg.228.
- Glycerol-3-phosphate + CDP-1,2-ditetradecanoylglycerol <=> CMP + Phosphatidylglycerophosphate ditetradecanoyl in the cytosol_0. Phosphatidylglycerol synthase (n-C14:0) (EC 2.7.8.5), encoded by fig|6666666.267997.peg.963.
- H2O + Phosphatidylglycerophosphate ditetradecanoyl => Phosphate + H+ + Phosphatidylglycerol ditetradecanoyl in the cytosol_0. phosphatidylglycerol phosphate phosphatase (n-C14:0) (EC 3.1.3.27), encoded by fig|6666666.267997.peg.2494 or fig|6666666.267997.peg.3234.
- 2 H+ + Glycerol-3-phosphate + Hexadecenoyl-ACP => ACP + 1-hexadec-9-enoyl-sn-glycerol 3-phosphate in the cytosol_0. glycerol-3-phosphate acyltransferase (C16:1) (EC 2.3.1.15), encoded by fig|6666666.267997.peg.4217 or (fig|6666666.267997.peg.887 and fig|6666666.267997.peg.204).
- H+ + Hexadecenoyl-ACP + 1-hexadec-9-enoyl-sn-glycerol 3-phosphate => ACP + 1,2-dihexadec-9-enoyl-sn-glycerol 3-phosphate in the cytosol_0. 1-hexadec-7-enoyl-sn-glycerol 3-phosphate O-acyltransferase (n-C16:1) (EC 2.3.1.51), encoded by fig|6666666.267997.peg.228.
- CTP + 1,2-dihexadec-9-enoyl-sn-glycerol 3-phosphate <=> PPi + H+ + CDP-1,2-dihexadec-9-enoylglycerol in the cytosol_0. CDP-diacylglycerol synthetase (n-C16:1) (EC 2.7.7.41), encoded by fig|6666666.267997.peg.2561 or fig|6666666.267997.peg.4108.
- L-Serine + CDP-1,2-dihexadec-9-enoylglycerol => CMP + 2 H+ + phosphatidylserine dihexadec-9-enoyl in the cytosol_0. Phosphatidylserine syntase (n-C16:1) (EC 2.7.8.8), encoded by fig|6666666.267997.peg.1220.
- 2 H+ + phosphatidylserine dihexadec-9-enoyl <=> CO2 + phosphatidylethanolamine dihexadec-9enoyl in the cytosol_0. Phosphatidylserine decarboxylase (n-C16:1) (EC 4.1.1.65), encoded by fig|6666666.267997.peg.4036.
- H2O + CDP-1,2-dihexadec-9-enoylglycerol => CMP + H+ + 1,2-dihexadec-9-enoyl-sn-glycerol 3-phosphate in the cytosol_0. CDP-Diacylglycerol pyrophostatase (n-C16:1) (EC 3.6.1.26), encoded by fig|6666666.267997.peg.1631 or fig|6666666.267997.peg.1820.
- ATP + 1,2-Diacyl-sn-glycerol dihexadec-9-enoyl <=> ADP + 1,2-dihexadec-9-enoyl-sn-glycerol 3-phosphate in the cytosol_0. diacylglycerol kinase (n-C16:1) (EC 2.7.1.107), encoded by fig|6666666.267997.peg.4216.
- Glycerol-3-phosphate + CDP-1,2-dihexadec-9-enoylglycerol <=> CMP + Phosphatidylglycerophosphate dihexadec-9-enoyl in the cytosol_0. Phosphatidylglycerol synthase (n-C16:1) (EC 2.7.8.5), encoded by fig|6666666.267997.peg.963.
- H2O + Phosphatidylglycerophosphate dihexadec-9-enoyl => Phosphate + H+ + Phosphatidylglycerol dihexadec-9-enoyl in the cytosol_0. phosphatidylglycerol phosphate phosphatase (n-C16:1) (EC 3.1.3.27), encoded by fig|6666666.267997.peg.2494 or fig|6666666.267997.peg.3234.
- 2 H+ + Glycerol-3-phosphate + Palmitoyl-ACP => ACP + 1-hexadecanoyl-sn-glycerol 3-phosphate in the cytosol_0. glycerol-3-phosphate acyltransferase (C16:0) (EC 2.3.1.15), encoded by fig|6666666.267997.peg.4217 or (fig|6666666.267997.peg.887 and fig|6666666.267997.peg.204).
- H2O + 1-tetradecanoyl-sn-glycerol 3-phosphate <=> H+ + Glycerol-3-phosphate + Myristic acid in the cytosol_0. Lysophospholipase L1 (2-acylglycerophosphotidate, n-C14:0) (periplasm) (EC 3.1.1.5), encoded by fig|6666666.267997.peg.3535 or fig|6666666.267997.peg.3567.
- Glycerol-3-phosphate + CDP-1,2-didodecanoylglycerol <=> CMP + Phosphatidylglycerophosphate didodecanoyl in the cytosol_0. Phosphatidylglycerol synthase (n-C12:0) (EC 2.7.8.5), encoded by fig|6666666.267997.peg.963.
- H2O + Phosphatidylglycerophosphate didodecanoyl => Phosphate + H+ + Phosphatidylglycerol didodecanoyl in the cytosol_0. phosphatidylglycerol phosphate phosphatase (n-C14:0) (EC 3.1.3.27), encoded by fig|6666666.267997.peg.2494 or fig|6666666.267997.peg.3234.
- H2O + phosphatidylethanolamine ditetradecanoyl <=> H+ + Myristic acid + 1-Acyl-sn-glycero-3-phosphoethanolamine tetradecanoyl in the cytosol_0. Phospholipase A2 (phosphatidylethanolamine, n-C14:0) (periplasm) (EC 3.1.1.4), encoded by fig|6666666.267997.peg.3560.
- H2O + phosphatidylethanolamine ditetradecanoyl <=> H+ + Myristic acid + 2-Acyl-sn-glycero-3-phosphoethanolamine tetradecanoyl in the cytosol_0. Phospholipase A1 (phosphatidylethanolamine, n-C14:0) (periplasm) (EC 3.1.1.32), encoded by fig|6666666.267997.peg.3560.
- H2O + 1,2-ditetradecanoyl-sn-glycerol 3-phosphate <=> 2 H+ + Myristic acid + 1-tetradecanoyl-sn-glycerol 3-phosphate in the cytosol_0. Phospholipase A2 (phosphatidate, n-C14:0) (periplasm) (EC 3.1.1.4), encoded by fig|6666666.267997.peg.3560.
- H+ + Tetradecenoyl-ACP + 1-tetradec-7-enoyl-sn-glycerol 3-phosphate => ACP + 1,2-ditetradec-7-enoyl-sn-glycerol 3-phosphate in the cytosol_0. 1-tetradec-7-enoyl-sn-glycerol 3-phosphate O-acyltransferase (n-C14:1) (EC 2.3.1.51), encoded by fig|6666666.267997.peg.228.
- ATP + 1,2-Diacyl-sn-glycerol ditetradec-7-enoyl <=> ADP + 1,2-ditetradec-7-enoyl-sn-glycerol 3-phosphate in the cytosol_0. diacylglycerol kinase (n-C14:1) (EC 2.7.1.107), encoded by fig|6666666.267997.peg.4216.
- CTP + 1,2-ditetradec-7-enoyl-sn-glycerol 3-phosphate <=> PPi + H+ + CDP-1,2-ditetradec-7-enoylglycerol in the cytosol_0. CDP-diacylglycerol synthetase (n-C14:1) (EC 2.7.7.41), encoded by fig|6666666.267997.peg.2561 or fig|6666666.267997.peg.4108.
- H2O + CDP-1,2-ditetradec-7-enoylglycerol => CMP + H+ + 1,2-ditetradec-7-enoyl-sn-glycerol 3-phosphate in the cytosol_0. CDP-Diacylglycerol pyrophostatase (n-C14:1) (EC 3.6.1.26), encoded by fig|6666666.267997.peg.1631 or fig|6666666.267997.peg.1820.
- H2O + 1,2-ditetradec-7-enoyl-sn-glycerol 3-phosphate => H+ + tetradecenoate + 1-tetradec-7-enoyl-sn-glycerol 3-phosphate in the cytosol_0. Phospholipase A2 (phosphatidate, n-C14:1) (periplasm) (EC 3.1.1.4), encoded by fig|6666666.267997.peg.3560.
- H2O + 1,2-ditetradec-7-enoyl-sn-glycerol 3-phosphate => H+ + tetradecenoate + 2-tetradec-7-enoyl-sn-glycerol 3-phosphate in the cytosol_0. Phospholipase A1 (phosphatidate, n-C14:1) (periplasm) (EC 3.1.1.32), encoded by fig|6666666.267997.peg.3560.
- H2O + 2-tetradec-7-enoyl-sn-glycerol 3-phosphate => 2 H+ + Glycerol-3-phosphate + tetradecenoate in the cytosol_0. Lysophospholipase L2 (2-acylglycerophosphotidate, n-C14:1) (EC 3.1.1.5), encoded by fig|6666666.267997.peg.3535 or fig|6666666.267997.peg.3567.
- L-Serine + CDP-1,2-ditetradec-7-enoylglycerol => CMP + 2 H+ + phosphatidylserine ditetradec-7-enoyl in the cytosol_0. Phosphatidylserine syntase (n-C14:1) (EC 2.7.8.8), encoded by fig|6666666.267997.peg.1220.
- 2 H+ + phosphatidylserine ditetradec-7-enoyl <=> CO2 + phosphatidylethanolamine ditetradec-7-enoyl in the cytosol_0. Phosphatidylserine decarboxylase (n-C14:1) (EC 4.1.1.65), encoded by fig|6666666.267997.peg.4036.
- H2O + phosphatidylethanolamine ditetradec-7-enoyl => H+ + tetradecenoate + 1-Acyl-sn-glycero-3-phosphoethanolamine tetradec-7-enoyl in the cytosol_0. Phospholipase A2 (phosphatidylethanolamine, n-C14:1) (periplasm) (EC 3.1.1.4), encoded by fig|6666666.267997.peg.3560.
- H2O + phosphatidylethanolamine ditetradec-7-enoyl => H+ + tetradecenoate + 2-Acyl-sn-glycero-3-phosphoethanolamine tetradec-7-enoyl in the cytosol_0. Phospholipase A1 (phosphatidylethanolamine, n-C14:1) (periplasm) (EC 3.1.1.32), encoded by fig|6666666.267997.peg.3560.
- H2O + 2-Acyl-sn-glycero-3-phosphoethanolamine tetradec-7-enoyl => H+ + Glycerophosphoethanolamine + tetradecenoate in the cytosol_0. Lysophospholipase L2 (2-acylglycerophosphoethanolamine, n-C14:1) (EC 3.1.1.5), encoded by fig|6666666.267997.peg.3535 or fig|6666666.267997.peg.3567.
- CTP + 1,2-ditetradecanoyl-sn-glycerol 3-phosphate <=> PPi + H+ + CDP-1,2-ditetradecanoylglycerol in the cytosol_0. CDP-diacylglycerol synthetase (n-C14:0) (EC 2.7.7.41), encoded by fig|6666666.267997.peg.2561 or fig|6666666.267997.peg.4108.
- L-Serine + CDP-1,2-ditetradecanoylglycerol => CMP + 2 H+ + phosphatidylserine ditetradecanoyl in the cytosol_0. Phosphatidylserine syntase (n-C14:0) (EC 2.7.8.8), encoded by fig|6666666.267997.peg.1220.
- 2 H+ + phosphatidylserine ditetradecanoyl <=> CO2 + phosphatidylethanolamine ditetradecanoyl in the cytosol_0. Phosphatidylserine decarboxylase (n-C14:0) (EC 4.1.1.65), encoded by fig|6666666.267997.peg.4036.
- H2O + CDP-1,2-ditetradecanoylglycerol => CMP + H+ + 1,2-ditetradecanoyl-sn-glycerol 3-phosphate in the cytosol_0. CDP-Diacylglycerol pyrophostatase (n-C14:0) (EC 3.6.1.26), encoded by fig|6666666.267997.peg.1631 or fig|6666666.267997.peg.1820.
- ATP + 1,2-Diacyl-sn-glycerol ditetradecanoyl <=> ADP + 1,2-ditetradecanoyl-sn-glycerol 3-phosphate in the cytosol_0. diacylglycerol kinase (n-C14:0) (EC 2.7.1.107), encoded by fig|6666666.267997.peg.4216.
- ATP + CoA + octadecenoate => PPi + AMP + Octadecenoyl-CoA in the cytosol_0. fatty-acid--CoA ligase (octadecenoate), encoded by fig|6666666.267997.peg.2617.
- H2O + CDP-1,2-didodecanoylglycerol => CMP + H+ + 1,2-didodecanoyl-sn-glycerol 3-phosphate in the cytosol_0. CDP-Diacylglycerol pyrophostatase (n-C12:0) (EC 3.6.1.26), encoded by fig|6666666.267997.peg.1631 or fig|6666666.267997.peg.1820.
- ATP + 1,2-Diacyl-sn-glycerol didodecanoyl <=> ADP + 1,2-didodecanoyl-sn-glycerol 3-phosphate in the cytosol_0. diacylglycerol kinase (n-C12:0) (EC 2.7.1.107), encoded by fig|6666666.267997.peg.4216.
- Malonyl-acyl-carrierprotein- + 7-methyl-octanoyl-ACP => CO2 + ACP + 9-methyl-3-oxo-decanoyl-ACP in the cytosol_0. 7-methyl-octanoyl-ACP:malonyl-[acyl-carrier-protein] C-acyltransferase (decarboxylating) (EC 2.3.1.0), encoded by fig|6666666.267997.peg.886 and (fig|6666666.267997.peg.882 or fig|6666666.267997.peg.1461).
- NADPH + H+ + 9-methyl-3-oxo-decanoyl-ACP <=> NADP + 9-methyl-3-hydroxy-decanoyl-ACP in the cytosol_0. 9-methyl-3-oxo-decanoyl-ACP:NADP+ oxidoreductase (EC 1.1.1.0), encoded by fig|6666666.267997.peg.165 or fig|6666666.267997.peg.2462 or fig|6666666.267997.peg.3525 or fig|6666666.267997.peg.2056 or fig|6666666.267997.peg.3081 or fig|6666666.267997.peg.3527 or fig|6666666.267997.peg.3719 or fig|6666666.267997.peg.14 or fig|6666666.267997.peg.3524 or fig|6666666.267997.peg.884.
- 9-methyl-3-hydroxy-decanoyl-ACP => H2O + 9-methyl-trans-dec-2-enoyl-ACP in the cytosol_0. 9-methyl-3-hydroxy-decanoyl-ACP hydro-lyase (EC 4.2.1.0), encoded by unknown gene.
- NADH + H+ + 9-methyl-trans-dec-2-enoyl-ACP => NAD + 9-methyl-decanoyl-ACP in the cytosol_0. 9-methyl-trans-dec-2-enoyl-ACP:NAD+ oxidoreductase (A-specific) (EC 1.3.1.0), encoded by fig|6666666.267997.peg.3213.
- Malonyl-acyl-carrierprotein- + 9-methyl-decanoyl-ACP => CO2 + ACP + 11-methyl-3-oxo-dodecanoyl-ACP in the cytosol_0. 9-methyl-decanoyl-ACP:malonyl-[acyl-carrier-protein] C-acyltransferase (decarboxylating) (EC 2.3.1.0), encoded by (fig|6666666.267997.peg.882 or fig|6666666.267997.peg.1461) and fig|6666666.267997.peg.886.
- NADPH + H+ + 11-methyl-3-oxo-dodecanoyl-ACP <=> NADP + 11-methyl-3-hydroxy-dodecanoyl-ACP in the cytosol_0. 11-methyl-3-oxo-dodecanoyl-ACP:NADP+ oxidoreductase (EC 1.1.1.0), encoded by fig|6666666.267997.peg.3527 or fig|6666666.267997.peg.3081 or fig|6666666.267997.peg.165 or fig|6666666.267997.peg.2462 or fig|6666666.267997.peg.3525 or fig|6666666.267997.peg.2056 or fig|6666666.267997.peg.3524 or fig|6666666.267997.peg.14 or fig|6666666.267997.peg.884 or fig|6666666.267997.peg.3719.
- 11-methyl-3-hydroxy-dodecanoyl-ACP => 11-methyl-trans-dodec-2-enoyl-ACP + H2O in the cytosol_0. 11-methyl-3-hydroxy-dodecanoyl-ACP hydro-lyase (EC 4.2.1.0), encoded by unknown gene.
- NADH + H+ + 11-methyl-trans-dodec-2-enoyl-ACP => NAD + 11-methyl-dodecanoyl-ACP in the cytosol_0. 11-methyl-trans-dodec-2-enoyl-ACP:NAD+ oxidoreductase (A-specific) (EC 1.3.1.0), encoded by fig|6666666.267997.peg.3213.
- Malonyl-acyl-carrierprotein- + 11-methyl-dodecanoyl-ACP => CO2 + ACP + 13-methyl-3-oxo-tetra-decanoyl-ACP in the cytosol_0. 11-methyl-dodecanoyl-ACP:malonyl-[acyl-carrier-protein] C-acyltransferase (decarboxylating) (EC 2.3.1.0), encoded by fig|6666666.267997.peg.886 and (fig|6666666.267997.peg.882 or fig|6666666.267997.peg.1461).
- NADPH + H+ + 13-methyl-3-oxo-tetra-decanoyl-ACP <=> NADP + 13-methyl-3-hydroxy-tetra-decanoyl-ACP in the cytosol_0. 13-methyl-3-oxo-tetra-decanoyl-ACP:NADP+ oxidoreductase (EC 1.1.1.0), encoded by fig|6666666.267997.peg.3719 or fig|6666666.267997.peg.14 or fig|6666666.267997.peg.3524 or fig|6666666.267997.peg.884 or fig|6666666.267997.peg.2462 or fig|6666666.267997.peg.165 or fig|6666666.267997.peg.2056 or fig|6666666.267997.peg.3525 or fig|6666666.267997.peg.3081 or fig|6666666.267997.peg.3527.
- 13-methyl-3-hydroxy-tetra-decanoyl-ACP => 13-methyl-trans-tetra-dec-2-enoyl-ACP + H2O in the cytosol_0. 13-methyl-3-hydroxy-tetra-decanoyl-ACP hydro-lyase (EC 4.2.1.0), encoded by unknown gene.
- NADH + H+ + 13-methyl-trans-tetra-dec-2-enoyl-ACP => NAD + 13-methyl-tetra-decanoyl-ACP in the cytosol_0. 13-methyl-trans-tetra-dec-2-enoyl-ACP:NAD+ oxidoreductase (A-specific) (EC 1.3.1.0), encoded by fig|6666666.267997.peg.3213.
- Malonyl-acyl-carrierprotein- + 13-methyl-tetra-decanoyl-ACP => CO2 + ACP + 15-methyl-3-oxo-hexa-decanoyl-ACP in the cytosol_0. 13-methyl-tetra-decanoyl-ACP:malonyl-[acyl-carrier-protein] C-acyltransferase (decarboxylating) (EC 2.3.1.0), encoded by (fig|6666666.267997.peg.1461 or fig|6666666.267997.peg.882) and fig|6666666.267997.peg.886.
- NADPH + H+ + 15-methyl-3-oxo-hexa-decanoyl-ACP <=> NADP + 15-methyl-3-hydroxy-hexa-decanoyl-ACP in the cytosol_0. 15-methyl-3-oxo-hexa-decanoyl-ACP:NADP+ oxidoreductase (EC 1.1.1.0), encoded by fig|6666666.267997.peg.3081 or fig|6666666.267997.peg.3527 or fig|6666666.267997.peg.165 or fig|6666666.267997.peg.2462 or fig|6666666.267997.peg.2056 or fig|6666666.267997.peg.3525 or fig|6666666.267997.peg.14 or fig|6666666.267997.peg.3524 or fig|6666666.267997.peg.884 or fig|6666666.267997.peg.3719.
- 15-methyl-3-hydroxy-hexa-decanoyl-ACP => 15-methyl-trans-hexa-dec-2-enoyl-ACP + H2O in the cytosol_0. 15-methyl-3-hydroxy-hexa-decanoyl-ACP hydro-lyase (EC 4.2.1.0), encoded by unknown gene.
- NADH + H+ + 15-methyl-trans-hexa-dec-2-enoyl-ACP => NAD + 15-methyl-hexa-decanoyl-ACP in the cytosol_0. 15-methyl-trans-hexa-dec-2-enoyl-ACP:NAD+ oxidoreductase (A-specific) (EC 1.3.1.0), encoded by fig|6666666.267997.peg.3213.
- Malonyl-acyl-carrierprotein- + 6-methyl-octanoyl-ACP => CO2 + ACP + 8-methyl-3-oxo-decanoyl-ACP in the cytosol_0. 6-methyl-octanoyl-ACP:malonyl-[acyl-carrier-protein] C-acyltransferase (decarboxylating) (EC 2.3.1.0), encoded by (fig|6666666.267997.peg.1461 or fig|6666666.267997.peg.882) and fig|6666666.267997.peg.886.
- NADPH + H+ + 8-methyl-3-oxo-decanoyl-ACP <=> NADP + 8-methyl-3-hydroxy-decanoyl-ACP in the cytosol_0. 8-methyl-3-oxo-decanoyl-ACP:NADP+ oxidoreductase (EC 1.1.1.0), encoded by fig|6666666.267997.peg.3719 or fig|6666666.267997.peg.884 or fig|6666666.267997.peg.14 or fig|6666666.267997.peg.3524 or fig|6666666.267997.peg.3525 or fig|6666666.267997.peg.2056 or fig|6666666.267997.peg.2462 or fig|6666666.267997.peg.165 or fig|6666666.267997.peg.3081 or fig|6666666.267997.peg.3527.
- 8-methyl-3-hydroxy-decanoyl-ACP => 8-methyl-trans-dec-2-enoyl-ACP + H2O in the cytosol_0. 8-methyl-3-hydroxy-decanoyl-ACP hydro-lyase (EC 4.2.1.0), encoded by unknown gene.
- NADH + H+ + 8-methyl-trans-dec-2-enoyl-ACP => NAD + 8-methyl-decanoyl-ACP in the cytosol_0. 8-methyl-trans-dec-2-enoyl-ACP:NAD+ oxidoreductase (A-specific) (EC 1.3.1.0), encoded by fig|6666666.267997.peg.3213.
- Malonyl-acyl-carrierprotein- + 8-methyl-decanoyl-ACP => CO2 + ACP + 10-methyl-3-oxo-dodecanoyl-ACP in the cytosol_0. 8-methyl-decanoyl-ACP:malonyl-[acyl-carrier-protein] C-acyltransferase (decarboxylating) (EC 2.3.1.0), encoded by (fig|6666666.267997.peg.1461 or fig|6666666.267997.peg.882) and fig|6666666.267997.peg.886.
- NADPH + H+ + 10-methyl-3-oxo-dodecanoyl-ACP <=> NADP + 10-methyl-3-hydroxy-dodecanoyl-ACP in the cytosol_0. 10-methyl-3-oxo-dodecanoyl-ACP:NADP+ oxidoreductase (EC 1.1.1.0), encoded by fig|6666666.267997.peg.3719 or fig|6666666.267997.peg.884 or fig|6666666.267997.peg.3524 or fig|6666666.267997.peg.14 or fig|6666666.267997.peg.2056 or fig|6666666.267997.peg.3525 or fig|6666666.267997.peg.165 or fig|6666666.267997.peg.2462 or fig|6666666.267997.peg.3527 or fig|6666666.267997.peg.3081.
- 10-methyl-3-hydroxy-dodecanoyl-ACP => H2O + 10-methyl-trans-dodec-2-enoyl-ACP in the cytosol_0. 10-methyl-3-hydroxy-dodecanoyl-ACP hydro-lyase (EC 4.2.1.0), encoded by unknown gene.
- NADH + H+ + 10-methyl-trans-dodec-2-enoyl-ACP => NAD + 10-methyl-dodecanoyl-ACP in the cytosol_0. 10-methyl-trans-dodec-2-enoyl-ACP:NAD+ oxidoreductase (A-specific) (EC 1.3.1.0), encoded by fig|6666666.267997.peg.3213.
- Malonyl-acyl-carrierprotein- + 10-methyl-dodecanoyl-ACP => CO2 + ACP + 12-methyl-3-oxo-tetra-decanoyl-ACP in the cytosol_0. 10-methyl-dodecanoyl-ACP:malonyl-[acyl-carrier-protein] C-acyltransferase (decarboxylating) (EC 2.3.1.0), encoded by (fig|6666666.267997.peg.882 or fig|6666666.267997.peg.1461) and fig|6666666.267997.peg.886.
- NADPH + H+ + 12-methyl-3-oxo-tetra-decanoyl-ACP <=> NADP + 12-methyl-3-hydroxy-tetra-decanoyl-ACP in the cytosol_0. 12-methyl-3-oxo-tetra-decanoyl-ACP:NADP+ oxidoreductase (EC 1.1.1.0), encoded by fig|6666666.267997.peg.884 or fig|6666666.267997.peg.3524 or fig|6666666.267997.peg.14 or fig|6666666.267997.peg.3719 or fig|6666666.267997.peg.3527 or fig|6666666.267997.peg.3081 or fig|6666666.267997.peg.2056 or fig|6666666.267997.peg.3525 or fig|6666666.267997.peg.165 or fig|6666666.267997.peg.2462.
- 12-methyl-3-hydroxy-tetra-decanoyl-ACP => H2O + 12-methyl-trans-tetra-dec-2-enoyl-ACP in the cytosol_0. 12-methyl-3-hydroxy-tetra-decanoyl-ACP hydro-lyase (EC 4.2.1.0), encoded by unknown gene.
- NADH + H+ + 12-methyl-trans-tetra-dec-2-enoyl-ACP => NAD + 12-methyl-tetra-decanoyl-ACP in the cytosol_0. 12-methyl-trans-tetra-dec-2-enoyl-ACP:NAD+ oxidoreductase (A-specific) (EC 1.3.1.0), encoded by fig|6666666.267997.peg.3213.
- Malonyl-acyl-carrierprotein- + 12-methyl-tetra-decanoyl-ACP => CO2 + ACP + 14-methyl-3-oxo-hexa-decanoyl-ACP in the cytosol_0. 12-methyl-tetra-decanoyl-ACP:malonyl-[acyl-carrier-protein] C-acyltransferase (decarboxylating) (EC 2.3.1.0), encoded by fig|6666666.267997.peg.886 and (fig|6666666.267997.peg.1461 or fig|6666666.267997.peg.882).
- NADPH + H+ + 14-methyl-3-oxo-hexa-decanoyl-ACP <=> NADP + 14-methyl-3-hydroxy-hexa-decanoyl-ACP in the cytosol_0. 14-methyl-3-oxo-hexa-decanoyl-ACP:NADP+ oxidoreductase (EC 1.1.1.0), encoded by fig|6666666.267997.peg.884 or fig|6666666.267997.peg.14 or fig|6666666.267997.peg.3524 or fig|6666666.267997.peg.3719 or fig|6666666.267997.peg.3081 or fig|6666666.267997.peg.3527 or fig|6666666.267997.peg.3525 or fig|6666666.267997.peg.2056 or fig|6666666.267997.peg.165 or fig|6666666.267997.peg.2462.
- 14-methyl-3-hydroxy-hexa-decanoyl-ACP => 14-methyl-trans-hexa-dec-2-enoyl-ACP + H2O in the cytosol_0. 14-methyl-3-hydroxy-hexa-decanoyl-ACP hydro-lyase (EC 4.2.1.0), encoded by unknown gene.
- NADH + H+ + 14-methyl-trans-hexa-dec-2-enoyl-ACP => NAD + 14-methyl-hexa-decanoyl-ACP in the cytosol_0. 14-methyl-trans-hexa-dec-2-enoyl-ACP:NAD+ oxidoreductase (A-specific) (EC 1.3.1.0), encoded by fig|6666666.267997.peg.3213.
- Malonyl-acyl-carrierprotein- + 4-methyl-pentanoyl-ACP => CO2 + ACP + 6-methyl-3-oxo-heptanoyl-ACP in the cytosol_0. 4-methyl-pentanoyl-ACP:malonyl-[acyl-carrier-protein] C-acyltransferase (decarboxylating) (EC 2.3.1.0), encoded by (fig|6666666.267997.peg.1461 or fig|6666666.267997.peg.882) and fig|6666666.267997.peg.886.
- NADPH + H+ + 6-methyl-3-oxo-heptanoyl-ACP <=> NADP + 6-methyl-3-hydroxy-heptanoyl-ACP in the cytosol_0. 6-methyl-3-oxo-heptanoyl-ACP:NADP+ oxidoreductase (EC 1.1.1.0), encoded by fig|6666666.267997.peg.884 or fig|6666666.267997.peg.14 or fig|6666666.267997.peg.3524 or fig|6666666.267997.peg.3719 or fig|6666666.267997.peg.3081 or fig|6666666.267997.peg.3527 or fig|6666666.267997.peg.3525 or fig|6666666.267997.peg.2056 or fig|6666666.267997.peg.165 or fig|6666666.267997.peg.2462.
- Malonyl-acyl-carrierprotein- + 6-methyl-heptanoyl-ACP => CO2 + ACP + 8-methyl-3-oxo-nonanoyl-ACP in the cytosol_0. 6-methyl-heptanoyl-ACP:malonyl-[acyl-carrier-protein] C-acyltransferase (decarboxylating) (EC 2.3.1.0), encoded by fig|6666666.267997.peg.886 and (fig|6666666.267997.peg.1461 or fig|6666666.267997.peg.882).
- NADPH + H+ + 8-methyl-3-oxo-nonanoyl-ACP <=> NADP + 8-methyl-3-hydroxy-nonanoyl-ACP in the cytosol_0. 8-methyl-3-oxo-nonanoyl-ACP:NADP+ oxidoreductase (EC 1.1.1.0), encoded by fig|6666666.267997.peg.3525 or fig|6666666.267997.peg.2056 or fig|6666666.267997.peg.2462 or fig|6666666.267997.peg.165 or fig|6666666.267997.peg.3527 or fig|6666666.267997.peg.3081 or fig|6666666.267997.peg.3719 or fig|6666666.267997.peg.884 or fig|6666666.267997.peg.3524 or fig|6666666.267997.peg.14.
- Malonyl-acyl-carrierprotein- + 12-methyl-tridecanoyl-ACP => CO2 + ACP + 14-methyl-3-oxo-pentadecanoyl-ACP in the cytosol_0. 12-methyl-tridecanoyl-ACP:malonyl-[acyl-carrier-protein] C-acyltransferase (decarboxylating) (EC 2.3.1.0), encoded by (fig|6666666.267997.peg.882 or fig|6666666.267997.peg.1461) and fig|6666666.267997.peg.886.
- NADPH + H+ + 14-methyl-3-oxo-pentadecanoyl-ACP <=> NADP + 14-methyl-3-hydroxy-pentadecanoyl-ACP in the cytosol_0. 14-methyl-3-oxo-pentadecanoyl-ACP:NADP+ oxidoreductase (EC 1.1.1.0), encoded by fig|6666666.267997.peg.3719 or fig|6666666.267997.peg.3524 or fig|6666666.267997.peg.14 or fig|6666666.267997.peg.884 or fig|6666666.267997.peg.2462 or fig|6666666.267997.peg.165 or fig|6666666.267997.peg.3525 or fig|6666666.267997.peg.2056 or fig|6666666.267997.peg.3527 or fig|6666666.267997.peg.3081.
- Malonyl-acyl-carrierprotein- + 5-methyl-hexanoyl-ACP => CO2 + ACP + 7-methyl-3-oxo-octanoyl-ACP in the cytosol_0. 5-methyl-hexanoyl-ACP:malonyl-[acyl-carrier-protein] C-acyltransferase (decarboxylating) (EC 2.3.1.0), encoded by (fig|6666666.267997.peg.1461 or fig|6666666.267997.peg.882) and fig|6666666.267997.peg.886.
- NADPH + H+ + 7-methyl-3-oxo-octanoyl-ACP <=> NADP + 7-methyl-3-hydroxy-octanoyl-ACP in the cytosol_0. 7-methyl-3-oxo-octanoyl-ACP:NADP+ oxidoreductase (EC 1.1.1.0), encoded by fig|6666666.267997.peg.3527 or fig|6666666.267997.peg.3081 or fig|6666666.267997.peg.3525 or fig|6666666.267997.peg.2056 or fig|6666666.267997.peg.165 or fig|6666666.267997.peg.2462 or fig|6666666.267997.peg.884 or fig|6666666.267997.peg.3524 or fig|6666666.267997.peg.14 or fig|6666666.267997.peg.3719.
- 7-methyl-3-hydroxy-octanoyl-ACP => H2O + 7-methyl-trans-oct-2-enoyl-ACP in the cytosol_0. 7-methyl-3-hydroxy-octanoyl-ACP hydro-lyase (EC 4.2.1.0), encoded by unknown gene.
- NADH + H+ + 7-methyl-trans-oct-2-enoyl-ACP => NAD + 7-methyl-octanoyl-ACP in the cytosol_0. 7-methyl-trans-oct-2-enoyl-ACP:NAD+ oxidoreductase (A-specific) (EC 1.3.1.0), encoded by fig|6666666.267997.peg.3213.
- Malonyl-acyl-carrierprotein- + 4-methyl-hexanoyl-ACP => CO2 + ACP + 6-methyl-3-oxo-octanoyl-ACP in the cytosol_0. 4-methyl-hexanoyl-ACP:malonyl-[acyl-carrier-protein] C-acyltransferase (decarboxylating) (EC 2.3.1.0), encoded by (fig|6666666.267997.peg.1461 or fig|6666666.267997.peg.882) and fig|6666666.267997.peg.886.
- NADPH + H+ + 6-methyl-3-oxo-octanoyl-ACP <=> NADP + 6-methyl-3-hydroxy-octanoyl-ACP in the cytosol_0. 6-methyl-3-oxo-octanoyl-ACP:NADP+ oxidoreductase (EC 1.1.1.0), encoded by fig|6666666.267997.peg.3525 or fig|6666666.267997.peg.2056 or fig|6666666.267997.peg.2462 or fig|6666666.267997.peg.165 or fig|6666666.267997.peg.3527 or fig|6666666.267997.peg.3081 or fig|6666666.267997.peg.3719 or fig|6666666.267997.peg.884 or fig|6666666.267997.peg.3524 or fig|6666666.267997.peg.14.
- 6-methyl-3-hydroxy-octanoyl-ACP => 6-methyl-trans-oct-2-enoyl-ACP + H2O in the cytosol_0. 6-methyl-3-hydroxy-octanoyl-ACP hydro-lyase (EC 4.2.1.0), encoded by unknown gene.
- NADH + H+ + 6-methyl-trans-oct-2-enoyl-ACP => NAD + 6-methyl-octanoyl-ACP in the cytosol_0. 6-methyl-trans-oct-2-enoyl-ACP:NAD+ oxidoreductase (A-specific) (EC 1.3.1.0), encoded by fig|6666666.267997.peg.3213.
- hexadecanoyl-acp + Malonyl-acyl-carrierprotein- => CO2 + ACP + 3-Oxooctodecanoyl-ACP in the cytosol_0. 3-Oxooctodecanoyl-ACP:malonyl-[acyl-carrier-protein] C-acyltransferase (decarboxylating) (EC 2.3.1.0), encoded by (fig|6666666.267997.peg.1461 or fig|6666666.267997.peg.882) and fig|6666666.267997.peg.886.
- NADPH + H+ + 3-Oxooctodecanoyl-ACP <=> NADP + 3-Hydroxyoctodecanoyl-ACP in the cytosol_0. 3-Hydroxyoctodecanoyl-ACP:NADP+ oxidoreductase (EC 1.1.1.0), encoded by fig|6666666.267997.peg.3527 or fig|6666666.267997.peg.3081 or fig|6666666.267997.peg.2462 or fig|6666666.267997.peg.165 or fig|6666666.267997.peg.3525 or fig|6666666.267997.peg.2056 or fig|6666666.267997.peg.3524 or fig|6666666.267997.peg.14 or fig|6666666.267997.peg.884 or fig|6666666.267997.peg.3719.
- Malonyl-acyl-carrierprotein- + 8-methyl-nonanoyl-ACP => CO2 + ACP + 10-methyl-3-oxo-undecanoyl-ACP in the cytosol_0. 8-methyl-nonanoyl-ACP:malonyl-[acyl-carrier-protein] C-acyltransferase (decarboxylating) (EC 2.3.1.0), encoded by fig|6666666.267997.peg.886 and (fig|6666666.267997.peg.882 or fig|6666666.267997.peg.1461).
- NADPH + H+ + 10-methyl-3-oxo-undecanoyl-ACP <=> NADP + 10-methyl-3-hydroxy-undecanoyl-ACP in the cytosol_0. 10-methyl-3-oxo-undecanoyl-ACP:NADP+ oxidoreductase (EC 1.1.1.0), encoded by fig|6666666.267997.peg.3525 or fig|6666666.267997.peg.2056 or fig|6666666.267997.peg.2462 or fig|6666666.267997.peg.165 or fig|6666666.267997.peg.3081 or fig|6666666.267997.peg.3527 or fig|6666666.267997.peg.3719 or fig|6666666.267997.peg.884 or fig|6666666.267997.peg.14 or fig|6666666.267997.peg.3524.
- Malonyl-acyl-carrierprotein- + 10-methyl-undecanoyl-ACP => CO2 + ACP + 12-methyl-3-oxo-tridecanoyl-ACP in the cytosol_0. 10-methyl-undecanoyl-ACP:malonyl-[acyl-carrier-protein] C-acyltransferase (decarboxylating) (EC 2.3.1.0), encoded by fig|6666666.267997.peg.886 and (fig|6666666.267997.peg.1461 or fig|6666666.267997.peg.882).
- NADPH + H+ + 12-methyl-3-oxo-tridecanoyl-ACP <=> NADP + 12-methyl-3-hydroxy-tridecanoyl-ACP in the cytosol_0. 12-methyl-3-oxo-tridecanoyl-ACP:NADP+ oxidoreductase (EC 1.1.1.0), encoded by fig|6666666.267997.peg.3527 or fig|6666666.267997.peg.3081 or fig|6666666.267997.peg.2056 or fig|6666666.267997.peg.3525 or fig|6666666.267997.peg.165 or fig|6666666.267997.peg.2462 or fig|6666666.267997.peg.884 or fig|6666666.267997.peg.3524 or fig|6666666.267997.peg.14 or fig|6666666.267997.peg.3719.
- NADPH + H+ + 5-methyl-3-oxo-hexanoyl-ACP <=> NADP + 5-methyl-3-hydroxy-hexanoyl-ACP in the cytosol_0. 5-methyl-3-oxo-hexanoyl-ACP:NADP+ oxidoreductase (EC 1.1.1.0), encoded by fig|6666666.267997.peg.884 or fig|6666666.267997.peg.14 or fig|6666666.267997.peg.3524 or fig|6666666.267997.peg.3719 or fig|6666666.267997.peg.3081 or fig|6666666.267997.peg.3527 or fig|6666666.267997.peg.2056 or fig|6666666.267997.peg.3525 or fig|6666666.267997.peg.2462 or fig|6666666.267997.peg.165.
- 5-methyl-3-hydroxy-hexanoyl-ACP => 5-methyl-trans-hex-2-enoyl-ACP + H2O in the cytosol_0. 5-methyl-3-hydroxy-hexanoyl-ACP hydro-lyase (EC 4.2.1.0), encoded by unknown gene.
- NADH + H+ + 5-methyl-trans-hex-2-enoyl-ACP => NAD + 5-methyl-hexanoyl-ACP in the cytosol_0. 5-methyl-trans-hex-2-enoyl-ACP:NAD+ oxidoreductase (A-specific) (EC 1.3.1.0), encoded by fig|6666666.267997.peg.3213.
- NADPH + H+ + 4-methyl-3-oxo-pentanoyl-ACP <=> NADP + 4-methyl-3-hydroxy-pentanoyl-ACP in the cytosol_0. 4-methyl-3-oxo-pentanoyl-ACP:NADP+ oxidoreductase (EC 1.1.1.0), encoded by fig|6666666.267997.peg.3525 or fig|6666666.267997.peg.2056 or fig|6666666.267997.peg.2462 or fig|6666666.267997.peg.165 or fig|6666666.267997.peg.3081 or fig|6666666.267997.peg.3527 or fig|6666666.267997.peg.3719 or fig|6666666.267997.peg.884 or fig|6666666.267997.peg.14 or fig|6666666.267997.peg.3524.
- NADPH + H+ + 4-methyl-3-oxo-hexanoyl-ACP <=> NADP + 4-methyl-3-hydroxy-hexanoyl-ACP in the cytosol_0. 4-methyl-3-oxo-hexanoyl-ACP:NADP+ oxidoreductase (EC 1.1.1.0), encoded by fig|6666666.267997.peg.884 or fig|6666666.267997.peg.14 or fig|6666666.267997.peg.3524 or fig|6666666.267997.peg.3719 or fig|6666666.267997.peg.3081 or fig|6666666.267997.peg.3527 or fig|6666666.267997.peg.2056 or fig|6666666.267997.peg.3525 or fig|6666666.267997.peg.165 or fig|6666666.267997.peg.2462.
- 4-methyl-3-hydroxy-hexanoyl-ACP => H2O + 4-methyl-trans-hex-2-enoyl-ACP in the cytosol_0. 4-methyl-3-hydroxy-hexanoyl-ACP hydro-lyase (EC 4.2.1.0), encoded by unknown gene.
- NADH + H+ + 4-methyl-trans-hex-2-enoyl-ACP => NAD + 4-methyl-hexanoyl-ACP in the cytosol_0. 4-methyl-trans-hex-2-enoyl-ACP:NAD+ oxidoreductase (A-specific) (EC 1.3.1.0), encoded by fig|6666666.267997.peg.3213.
- 24 UDP-N-acetylglucosamine + Anteisoheptadecanoyllipoteichoic acid (n=24), linked, unsubstituted <=> 24 UDP + Anteisoheptadecanoyllipoteichoic acid (n=24), linked, N-acetyl-D-glucosamine in the cytosol_0. anteisoheptadecanoyl-lipoteichoic acid synthesis (n=24), linked, N-acetylglucosamine substituted (EC 2.7.8.-), encoded by fig|6666666.267997.peg.2205.
- => DNA replication in the cytosol_0. DNA replication, encoded by fig|6666666.267997.peg.3240 and fig|6666666.267997.peg.222 and fig|6666666.267997.peg.2552 and fig|6666666.267997.peg.1803 and unknown gene and fig|6666666.267997.peg.201 and fig|6666666.267997.peg.419 and unknown genes and (fig|6666666.267997.peg.364 or fig|6666666.267997.peg.789) and fig|6666666.267997.peg.3555 and fig|6666666.267997.peg.3446 and fig|6666666.267997.peg.1231 and fig|6666666.267997.peg.227 and fig|6666666.267997.peg.786 and unknown gene and fig|6666666.267997.peg.3319 and unknown genes and fig|6666666.267997.peg.4198 and fig|6666666.267997.peg.878 and unknown gene and fig|6666666.267997.peg.788.
- ATP + Guanidinoethyl methyl phosphate <=> ADP + H+ + N'-Phosphoguanidinoethyl methyl phosphate in the cytosol_0. ATP:guanidinoethyyl-methyl-phosphate phosphotransferase (EC 2.7.3.7), encoded by fig|6666666.267997.peg.356.
- H2O + ATP + GTP + Sulfate <=> Phosphate + PPi + GDP + H+ + APS in the cytosol_0. Sulfate adenyltransferase, encoded by fig|6666666.267997.peg.540 and fig|6666666.267997.peg.539.
- APS + trdrd => AMP + H+ + Sulfite + trdox in the cytosol_0. AMP sulfite thioredoxin disulfide oxidoreductaseadenosine 5 phosphosulfate forming (EC 1.8.4.10), encoded by unknown gene and fig|6666666.267997.peg.544.
- H2O + trdox + Peptide-L-methionine <=> trdrd + Peptide-L-methionine (R)-S-oxide in the cytosol_0. peptide-methionine:thioredoxin-disulfide S-oxidoreductase (EC 1.8.4.12), encoded by fig|6666666.267997.peg.2640.
- H2S2O3 + O-Acetyl-L-serine + trdrd => Acetate + H+ + Sulfite + L-Cysteine + trdox in the cytosol_0. O3 acetyl L serine thiosulfate 2 amino 2 carboxyethyltransferase reducing L cysteine forming (EC 2.5.1.47, 2.5.1.49), encoded by fig|6666666.267997.peg.416 or fig|6666666.267997.peg.408 or fig|6666666.267997.peg.1255.
- H2O2 + trdrd => 2 H2O + trdox in the cytosol_0. hydrogen peroxide reductase (thioredoxin) (EC 1.11.1.-), encoded by fig|6666666.267997.peg.2207.
- ATP + H+ + ribose-5-phosphate <=> ADP + Ribose 1,5-bisphosphate in the cytosol_0. ATP:D-ribose-5-phosphate 1-phosphotransferase (EC 2.7.1.18), encoded by fig|6666666.267997.peg.2358.